Pathway: Tryptophan metabolism - Pseudomonas putida S16
KEGG pathway ppt00380
Organism: Pseudomonas putida S16 (Prokaryotes > Bacteria > other Gammaproteobacteria > Pseudomonas)
The steps and any description are KEGG's general ones. This genome's genes are matched to them by orthology.
Class: Metabolism > Amino acid metabolism

Reactions:
- 5-Hydroxy-L-tryptophan => Serotonin. 5-Hydroxy-L-tryptophan <=> Serotonin + CO2 (R02701, EC 4.1.1.28). Catalysed by aromatic-L-amino-acid/L-tryptophan decarboxylase: PPS_2093.
- L-Tryptophan => Tryptamine. L-Tryptophan <=> Tryptamine + CO2 (R00685, EC 4.1.1.105, 4.1.1.28). Catalysed by aromatic-L-amino-acid/L-tryptophan decarboxylase: PPS_2093.
- 3-Hydroxyanthranilate => Cinnavalininate. 2 3-Hydroxyanthranilate + 4 Oxygen <=> Cinnavalininate + 2 Superoxide + 2 Hydrogen peroxide + 2 H+ (R02670, EC 1.11.1.21, 1.11.1.6). Catalysed by catalase: PPS_0079, PPS_0477, PPS_2552; catalase-peroxidase: PPS_3172.
- Indole-3-acetaldehyde => Indole-3-acetate. Indole-3-acetaldehyde + NAD+ + H2O <=> Indole-3-acetate + NADH + H+ (R02678, EC 1.2.1.3). Catalysed by aldehyde dehydrogenase (NAD+): PPS_3188.
- (Indol-3-yl)acetamide => Indole-3-acetate. (Indol-3-yl)acetamide + H2O <=> Indole-3-acetate + Ammonia (R03096, EC 3.5.1.4). Catalysed by amidase: PPS_2821, PPS_2983.
- 3-Hydroxykynurenamine => 4,8-Dihydroxyquinoline. 3-Hydroxykynurenamine + Oxygen <=> 4,8-Dihydroxyquinoline + Ammonia + Hydrogen peroxide (R04907, EC 1.4.3.4). Catalysed by monoamine oxidase: PPS_4827.
- 2-Oxoadipate => Glutaryl-CoA. 2-Oxoadipate + CoA + NAD+ <=> Glutaryl-CoA + CO2 + NADH + H+ (R01933, EC 1.2.1.-). Catalysed by dihydrolipoyl dehydrogenase: PPS_3588, PPS_3808, PPS_5215; 2-oxoglutarate dehydrogenase E2 component (dihydrolipoamide succinyltransferase): PPS_3589.
- Glutaryl-CoA => Crotonoyl-CoA. Glutaryl-CoA + Electron-transferring flavoprotein <=> Crotonoyl-CoA + Reduced electron-transferring flavoprotein + CO2 (R02488, EC 1.3.8.6). Catalysed by glutaryl-CoA dehydrogenase: PPS_0125.
- Crotonoyl-CoA => (S)-3-Hydroxybutanoyl-CoA. (S)-3-Hydroxybutanoyl-CoA <=> Crotonoyl-CoA + H2O (R03026, EC 4.2.1.17). Catalysed by enoyl-CoA hydratase: PPS_1829, PPS_2687; 3-hydroxyacyl-CoA dehydrogenase / enoyl-CoA hydratase / 3-hydroxybutyryl-CoA epimerase / enoyl-CoA isomerase: PPS_1699.
- (S)-3-Hydroxybutanoyl-CoA => Acetoacetyl-CoA. (S)-3-Hydroxybutanoyl-CoA + NAD+ <=> Acetoacetyl-CoA + NADH + H+ (R01975, EC 1.1.1.35). Catalysed by 3-hydroxyacyl-CoA dehydrogenase / enoyl-CoA hydratase / 3-hydroxybutyryl-CoA epimerase / enoyl-CoA isomerase: PPS_1699.
- Acetoacetyl-CoA => Acetyl-CoA. 2 Acetyl-CoA <=> CoA + Acetoacetyl-CoA (R00238, EC 2.3.1.9). Catalysed by acetyl-CoA C-acetyltransferase: PPS_0581, PPS_1827, PPS_3224, PPS_4466.
- 5-Hydroxykynurenine => 5-Hydroxykynurenamine. 5-Hydroxykynurenamine + CO2 <=> 5-Hydroxykynurenine (R04909, EC 4.1.1.28). Catalysed by aromatic-L-amino-acid/L-tryptophan decarboxylase: PPS_2093.
- 5-Hydroxykynurenamine => 4,6-Dihydroxyquinoline. 5-Hydroxykynurenamine + H2O + Oxygen <=> 4,6-Dihydroxyquinoline + Ammonia + Hydrogen peroxide + H2O (R04908, EC 1.4.3.4). Catalysed by monoamine oxidase: PPS_4827.
- Serotonin => 5-Hydroxyindoleacetaldehyde. Serotonin + H2O + Oxygen <=> 5-Hydroxyindoleacetaldehyde + Ammonia + Hydrogen peroxide (R02908, EC 1.4.3.4). Catalysed by monoamine oxidase: PPS_4827.
- 5-Hydroxyindoleacetaldehyde => 5-Hydroxyindoleacetate. 5-Hydroxyindoleacetaldehyde + NAD+ + H2O <=> 5-Hydroxyindoleacetate + H+ + NADH (R04903, EC 1.2.1.3). Catalysed by aldehyde dehydrogenase (NAD+): PPS_3188.
- Tryptamine => Indole-3-acetaldehyde. Tryptamine + H2O + Oxygen <=> Indole-3-acetaldehyde + Ammonia + Hydrogen peroxide (R02173, EC 1.4.3.4). Catalysed by monoamine oxidase: PPS_4827.

Compounds on the reference map, across all species:
Acetyl-CoA; L-Tryptophan; Anthranilate; 2-Oxoadipate; L-Kynurenine; Indolepyruvate; Acetoacetyl-CoA; Tryptamine; Indole; Glutaryl-CoA; 3-Hydroxyanthranilate; Indole-3-acetaldehyde; 5-Hydroxy-L-tryptophan; Serotonin; Crotonoyl-CoA; Indole-3-acetate; Indole-3-ethanol; N-Acetylserotonin; 7,8-Dihydroxykynurenate; (S)-3-Hydroxybutanoyl-CoA; 7,8-Dihydro-7,8-dihydroxykynurenate; 4-(2-Aminophenyl)-2,4-dioxobutanoate; Melatonin; 4-Hydroxy-2-quinolinecarboxylic acid; 2-Aminophenol; 2-Aminophenoxazin-3-one; N-Acetylisatin; 2-Aminomuconate; N-Acetylindoxyl; Xanthurenic acid; (Indol-3-yl)acetamide; L-Formylkynurenine; 2,3-Dihydroxyindole; Indole-3-acetaldehyde oxime; 3-Indoleacetonitrile; 3-Hydroxy-L-kynurenine; (Indol-3-yl)glycolaldehyde; gamma-Oxalocrotonate; 2-Formylaminobenzaldehyde; Quinolinate; 2-Aminomuconate semialdehyde; 2-Amino-3-carboxymuconate semialdehyde; 5-Hydroxyindoleacetaldehyde; 5-Hydroxyindoleacetate; 3-Hydroxykynurenamine; 4,8-Dihydroxyquinoline; 5-Hydroxykynurenamine; 4,6-Dihydroxyquinoline; Cinnavalininate; 5-(3'-Carboxy-3'-oxopropenyl)-4,6-dihydroxypicolinate; Formyl-N-acetyl-5-methoxykynurenamine; 6-Hydroxymelatonin; 3-Methylindolepyruvate; 4-(2-Amino-3-hydroxyphenyl)-2,4-dioxobutanoate; 5-Hydroxyindolepyruvate; Formyl-5-hydroxykynurenamine; 5-Hydroxy-N-formylkynurenine; 5-Hydroxykynurenine; 4-(2-Amino-5-hydroxyphenyl)-2,4-dioxobutanoate; Formylanthranilate; 5-(2'-Formylethyl)-4,6-dihydroxypicolinate; 5-(2'-Carboxyethyl)-4,6-dihydroxypicolinate; 5-(3'-Carboxy-3'-oxopropyl)-4,6-dihydroxypicolinate; Indoxyl; 5-Methoxytryptamine; 5-Methoxyindoleacetate; 6-Hydroxykynurenate; 8-Methoxykynurenate; 3-Methoxyanthranilate; 5-Hydroxyindoleacetylglycine; 3-Methyldioxyindole; 2-Formaminobenzoylacetate; Glucobrassicin; N-Methylserotonin; N-Methyltryptamine; Skatole; Picolinic acid; Indolylmethylthiohydroximate; Indolylmethyl-desulfoglucosinolate; S-(Indolylmethylthiohydroximoyl)-L-cysteine; N-Hydroxyl-tryptamine; (R)-(Indol-3-yl)lactate; 2-Oxoindole-3-acetate; Didemethylasterriquinone D

Related pathways:
- Glycolysis / Gluconeogenesis; Benzoate degradation; Phenylalanine, tyrosine and tryptophan biosynthesis; Aminobenzoate degradation; Nicotinate and nicotinamide metabolism
